Sulfur metabolism in an organism or community that the file does not name
Subsystem of modelseedpy_model (C-CoMP-STC/GEM-mit1002), a genome-scale metabolic model of an organism or community that the file does not name. It holds 3 reactions and 7 genes.
The model file names no subsystems; reactions are grouped by the subsystem or pathway that their identifiers have in BiGG, VMH, KEGG or MetaCyc, so a group may be only a fragment of its pathway.

1. thiosulfate:cyanide sulfurtranserase, EC 2.8.1.1
   HCN + H2S2O3 <-> Thiocyanate + H+ + Sulfite  (cytosol)
   Genes: 61

2. hydrogen-sulfide:NADP+ oxidoreductase, EC 1.8.1.2, 1.8.2.2
   3 H2O + 3 NADP + H2S <-> 3 NADPH + 3 H+ + Sulfite  (cytosol)
   Genes: 3267 and 3266

3. adenosine 3',5'-bisphosphate,sulfite:oxidized-thioredoxin oxidoreductase (3'-phosphoadenosine-5'-phosphosulfate -forming), EC 1.8.4.8
   3-phosphoadenylylsulfate + trdrd -> Adenosine 3-5-bisphosphate + H+ + Sulfite + trdox  (cytosol)
   Genes: 3265 or 2127 or 500 or 1266

Genes: 61, 3265, 2127, 500, 1266, 3267, 3266